test (bgruening/galaxytools): Reactions with no subsystem
Organism: an organism or community that the file does not name
79 reactions.

1. L-alanine dehydrogenase
   2 H+ + NADH + Ammonia + Pyruvate => L-Alanine + H2O + NAD+  (cytosol)

2. Biomass reaction
   0.000223 10-Formyltetrahydrofolate + 0.513689 L-Alanine + 0.000223 S-Adenosyl-L-methionine + 0.295792 L-Arginine + 0.241055 L-Asparagine + 0.241055 L-Aspartate + 54.1248 ATP + 0.005205 Calcium + 0.005205 Chloride + 0.000576 CoA + 0.0001 Co2+ + 0.133508 CTP + 0.000709 Copper + 0.09158 L-Cysteine + 0.026166 DATP + 0.027017 DCTP + 0.027017 DGTP + 0.026166 DTTP + 0.000223 FAD + 0.006715 Fe2+ + 0.007808 Iron (Fe3+) + 0.26316 L-Glutamine + 0.26316 L-Glutamate + 0.612638 Glycine + 0.215096 GTP + 48.6015 H2O + 0.094738 L-Histidine + 0.290529 L-Isoleucine + 0.195193 Potassium + 0.450531 L-Leucine + 0.343161 L-Lysine + 0.153686 L-Methionine + 0.008675 Magnesium + 0.000223 5,10-Methylenetetrahydrofolate + 0.000691 Manganese + 0.0001 Menaquinol 8 + 0.001831 NAD+ + 0.000447 NADP+ + 0.185265 L-Phenylalanine + 0.221055 L-Proline + 0.000223 Pyridoxal 5'-phosphate + 0.000223 Riboflavin C17H20N4O6 + 0.215792 L-Serine + 0.004338 Sulfate + 0.000223 5,6,7,8-Tetrahydrofolate + 0.000223 Thiamine diphosphate + 0.253687 L-Threonine + 0.056843 L-Tryptophan + 0.137896 L-Tyrosine + 0.1 Undecaprenyl-diphospho-N-acetylmuramoyl-(N-acetylglucosamine)-L-ala-D-glu-meso-2,6-diaminopimeloyl-D-ala-D-ala + 0.144104 UTP + 0.423162 L-Valine + 0.000341 Zinc => 53.95 ADP + 53.95 H+ + 53.9457 Phosphate + 0.773903 Diphosphate  (cytosol)

3. Carboxylic acid dissociation
   H+ + Bicarbonate <=> Carbonic acid  (cytosol)
   Genes: none (spontaneous)

4. D Glycerate 2 phosphate exchange
   D-Glycerate 2-phosphate <=>  (extracellular space)

5. L-alanine-D-glutamate-meso-2,6-diaminoheptanedioate exchange
   L-alanine-D-glutamate-meso-2,6-diaminoheptanedioate <=>  (extracellular space)

6. Acetaldehyde exchange
   Acetaldehyde <=>  (extracellular space)

7. N-Acetylneuraminate exchange
   N-Acetylneuraminate <=>  (extracellular space)

8. L-Alanine exchange
   L-Alanine <=>  (extracellular space)

9. D-Alanyl-D-alanine exchange
   D-Alanyl-D-alanine <=>  (extracellular space)

10. AMP exchange
   AMP <=>  (extracellular space)

11. L-Arginine exchange
   L-Arginine <=>  (extracellular space)

12. L-Asparagine exchange
   L-Asparagine <=>  (extracellular space)

13. L-Aspartate exchange
   L-Aspartate <=>  (extracellular space)

14. Benzoate exchange
   Benzoate <=>  (extracellular space)

15. Calcium exchange, EC 3.6.3.8
   Calcium <=>  (extracellular space)

16. Cellobiose exchange
   Cellobiose <=>  (extracellular space)

17. Citrate exchange
   Citrate <=>  (extracellular space)

18. Chloride exchange
   Chloride <=>  (extracellular space)

19. CO2 exchange
   CO2 <=>  (extracellular space)

20. EX coa LPAREN e RPAREN
   CoA <=>  (extracellular space)

21. Co2+ exchange
   Co2+ <=>  (extracellular space)

22. Cu2+ exchange
   Copper <=>  (extracellular space)

23. L-Cysteine exchange
   L-Cysteine <=>  (extracellular space)

24. Deoxyguanosine exchange
   Deoxyguanosine <=>  (extracellular space)

25. DTMP exchange
   DTMP <=>  (extracellular space)

26. Ethanol exchange
   Ethanol <=>  (extracellular space)

27. Exchange of Flavin adenine dinucleotide oxidized
   FAD <=>  (extracellular space)

28. Fe2+ exchange
   Fe2+ <=>  (extracellular space)

29. Fe3+ exchange
   Iron (Fe3+) <=>  (extracellular space)

30. Fe(III)dicitrate exchange
   Fe(III)dicitrate <=>  (extracellular space)

31. Ferrypyoverdine  P putida KT2440 specific  exchange
   Ferrypyoverdine P putida KT2440 specific <=>  (extracellular space)

32. EX fol LPAREN e RPAREN
   Folate <=>  (extracellular space)

33. L-Glutamine exchange
   L-Glutamine <=>  (extracellular space)

34. L-Glutamate exchange
   L-Glutamate <=>  (extracellular space)

35. Glycolate exchange
   Glycolate <=>  (extracellular space)

36. GMP exchange
   GMP <=>  (extracellular space)

37. H2 exchange
   Hydrogen <=>  (extracellular space)

38. H2O exchange
   H2O <=>  (extracellular space)

39. Hydrogen sulfide exchange
   Hydrogen sulfide <=>  (extracellular space)

40. H+ exchange
   H+ <=>  (extracellular space)

41. L-Histidine exchange
   L-Histidine <=>  (extracellular space)

42. L-Isoleucine exchange
   L-Isoleucine <=>  (extracellular space)

43. Myo-Inositol exchange
   Myo-Inositol <=>  (extracellular space)

44. K+ exchange
   Potassium <=>  (extracellular space)

45. D-lactate exchange
   D-Lactate <=>  (extracellular space)

46. L-Lactate exchange
   L-Lactate <=>  (extracellular space)

47. L-Leucine exchange
   L-Leucine <=>  (extracellular space)

48. L-Lysine exchange
   L-Lysine <=>  (extracellular space)

49. L-Malate exchange
   L-Malate <=>  (extracellular space)

50. Methanol exchange
   Methanol <=>  (extracellular space)

51. L-Methionine exchange
   L-Methionine <=>  (extracellular space)

52. EX_mevR_e
   (R)-mevalonate <=>  (extracellular space)

53. Mg exchange
   Magnesium <=>  (extracellular space)

54. Myo-Inositol hexakisphosphate exchange
   Myo-Inositol hexakisphosphate <=>  (extracellular space)

55. Mn2+ exchange
   Manganese <=>  (extracellular space)

56. Ammonia exchange
   Ammonium <=>  (extracellular space)

57. NMN exchange
   NMN <=>  (extracellular space)

58. O2 exchange
   O2 <=>  (extracellular space)

59. L-Phenylalanine exchange
   L-Phenylalanine <=>  (extracellular space)

60. L-Proline exchange
   L-Proline <=>  (extracellular space)

61. EX_prohisglu_e
   Proline-histidine-glutamine tripeptide <=>  (extracellular space)

62. Pyoverdine  P putida specific  exchange
   Pyoverdine P putida specific <=>  (extracellular space)

63. Riboflavin exchange
   Riboflavin C17H20N4O6 <=>  (extracellular space)

64. EX s LPAREN e RPAREN
   Sulfur <=>  (extracellular space)

65. L-Serine exchange
   L-Serine <=>  (extracellular space)

66. Sulfite exchange
   Sulfite <=>  (extracellular space)

67. Succinate exchange
   Succinate <=>  (extracellular space)

68. Thiamin exchange
   Thiamin <=>  (extracellular space)

69. L-Threonine exchange
   L-Threonine <=>  (extracellular space)

70. Trehalose exchange
   Trehalose <=>  (extracellular space)

71. L-Tryptophan exchange
   L-Tryptophan <=>  (extracellular space)

72. Thiosulfate exchange
   Thiosulfate <=>  (extracellular space)

73. Trithionate Exchange
   Trithionate <=>  (extracellular space)

74. L-Tyrosine exchange
   L-Tyrosine <=>  (extracellular space)

75. EX_uaccg_e
   UDP-N-acetyl-3-O-(1-carboxyvinyl)-D-glucosamine <=>  (extracellular space)

76. Undecaprenyl phosphate exchange
   Undecaprenyl phosphate <=>  (extracellular space)

77. UMP exchange
   UMP <=>  (extracellular space)

78. L-Valine exchange
   L-Valine <=>  (extracellular space)

79. Zinc exchange
   Zinc <=>  (extracellular space)